De Novo Triacylglycerol Biosynthesis TG(20:0/20:5(5Z,8Z,11Z,14Z,17Z)/16:1(9Z)) (PW170960)

Organism: Rattus norvegicus
Category: Metabolic
Propagated by homology from PW020288

Reactions among these elements
1. Dihydroxyacetone phosphate + NADH => Glycerol 3-phosphate + NAD; catalysed by Glycerol-3-phosphate dehydrogenase [NAD(+)], cytoplasmic
2. Eicosanoyl-CoA + Glycerol 3-phosphate => Coenzyme A + LysoPA(20:0/0:0); catalysed by Glycerol-3-phosphate acyltransferase (Gpat2)
3. LysoPA(20:0/0:0) + Eicosapentaenoyl-CoA => Coenzyme A + PA(20:0/20:5(5Z,8Z,11Z,14Z,17Z)); catalysed by 1-Acyl-sn-glycerol-3-phosphate acyltransferase
4. PA(20:0/20:5(5Z,8Z,11Z,14Z,17Z)) + Water => DG(20:0/20:5(5Z,8Z,11Z,14Z,17Z)/0:0) + Phosphate; catalysed by Phosphatidate phosphatase
5. DG(20:0/20:5(5Z,8Z,11Z,14Z,17Z)/0:0) + Palmitoleyl-CoA => TG(20:0/20:5(5Z,8Z,11Z,14Z,17Z)/16:1(9Z)) + Coenzyme A; catalysed by Diacylglycerol O-acyltransferase

Proteins
Glycerol-3-phosphate dehydrogenase [NAD(+)], cytoplasmic (Gpd1, Q5I0F4)

Metabolites
Coenzyme A; DG(20:0/20:5(5Z,8Z,11Z,14Z,17Z)/0:0); Dihydroxyacetone phosphate; Eicosanoyl-CoA; Eicosapentaenoyl-CoA; Glycerol 3-phosphate; Hydrogen Ion; LysoPA(20:0/0:0); NAD; NADH; PA(20:0/20:5(5Z,8Z,11Z,14Z,17Z)); Palmitoleyl-CoA; Phosphate; TG(20:0/20:5(5Z,8Z,11Z,14Z,17Z)/16:1(9Z)); Water

Summary
A triglyceride (TG, triacylglycerol, TAG, or triacylglyceride) is an ester derived from glycerol and three fatty acids. Triglycerides are the main constituents of body fat in humans and other animals, as well as vegetable fat. They are also present in the blood to enable the bidirectional transference of adipose fat and blood glucose from the liver, and are a major component of human skin oils. (Wikipedia) De novo biosynthesis of triglycerides is also known as the phosphatidic acid pathway, and it is mainly associated with the liver and adipose tissue. All membrane-localized enzymes are coloured dark green in the image. First, dihydroxyacetone phosphate (or glycerone phosphate) from glycolysis is used by the cytosolic enzyme glycerol-3-phosphate dehydrogenase [NAD(+)] to synthesize sn-glycerol 3-phosphate. Second, the mitochondrial outer membrane enzyme glycerol-3-phosphate acyltransferase esterifies an acyl-group to the sn-1 position of sn-glycerol 3-phosphate to form 1-acyl-sn-glycerol 3-phosphate (lysophosphatidic acid or LPA). The next three steps are localized to the endoplasmic reticulum membrane. The enzyme 1-acyl-sn-glycerol-3-phosphate acyltransferase converts LPA into phosphatidic acid (1,2-diacyl-sn-glycerol 3-phosphate) by esterifying an acyl-group to the sn-2 position of the glycerol backbone. Next, magnesium-dependent phosphatidate phosphatase catalyzes the conversion of phosphatidic acid into diacylglycerol. Last, the enzyme diacylglycerol O-acyltransferase synthesizes triacylglycerol from diacylglycerol and a fatty acyl-CoA.